One subsystem of Recon3D_copy (cdanielmachado/fluxbound), a genome-scale metabolic model of Homo sapiens: 12 reactions.
The model file names no subsystems; reactions are grouped by the subsystem or pathway that their identifiers have in BiGG, VMH, KEGG or MetaCyc, so a group may be only a fragment of its pathway.

1. Binding of betaglucans with taurodeoxycholate in the intestinal lumen, reducing serum cholsterol levels.
   Beta-glucans + Taurodeoxycholate → Beta glucan-taurodeoxycholic acid complex  (extracellular space)
   MetaNetX MNXR96246

2. Binding of guar gums with deoxyxholic acid in the intestinal lumen, reducing serum cholsterol levels.
   Deoxycholate + Gums → Guar gum-deoxyxholic acid complex  (extracellular space)
   MetaNetX MNXR100477

3. Binding of guar gums with glycocholate in the intestinal lumen, reducing serum cholsterol levels.
   Glycocholate + Gums → Guar gum-glycocholate complex  (extracellular space)
   MetaNetX MNXR100478

4. Binding of guar gums with taurocholate in the intestinal lumen, reducing serum cholsterol levels.
   Gums + Taurocholic acid → Guar gum-taurocholic acid complex  (extracellular space)
   MetaNetX MNXR100479

5. Binding of pectins with glycocholate in the intestinal lumen, reducing serum cholsterol levels.
   Glycocholate + H+ + Pectins → Pectin-glycocholate complex  (extracellular space)
   MetaNetX MNXR102464

6. Binding of psyllium with glycocholate in the intestinal lumen, reducing serum cholsterol levels.
   Glycocholate + Psyllium → Psillium-glycocholic acid complex  (extracellular space)
   MetaNetX MNXR103312

7. Binding of betaglucans with glycocholate in the intestinal lumen, reducing serum cholsterol levels.
   Beta-glucans + Glycocholate → Beta glucan-glycocholate complex  (extracellular space)
   MetaNetX MNXR96244

8. Binding of betaglucans with taurocholate in the intestinal lumen, reducing serum cholsterol levels.
   Beta-glucans + Taurocholic acid → Beta glucan-taurocholic acid complex  (extracellular space)
   MetaNetX MNXR96245

9. Binding of pectins with deoxycholic acid in the intestinal lumen, reducing serum cholsterol levels.
   Deoxycholate + H+ + Pectins → Pectin-deoxycholic acid complex  (extracellular space)
   MetaNetX MNXR102463

10. Binding of pectins with taurocholate in the intestinal lumen, reducing serum cholsterol levels.
   H+ + Pectins + Taurocholic acid → Pectin-taurocholic acid complex  (extracellular space)
   MetaNetX MNXR102466

11. Binding of psyllium with taurocholate in the intestinal lumen, reducing serum cholsterol levels.
   Psyllium + Taurocholic acid → Psyllium-taurocholic acid complex  (extracellular space)
   MetaNetX MNXR103313

12. Binding of psyllium with taurodeoxycholate in the intestinal lumen, reducing serum cholsterol levels.
   Psyllium + Taurodeoxycholate → Psyllium-taurodeoxycholic acid complex  (extracellular space)
   MetaNetX MNXR103314

Subsystem: Dietary fiber binding